One subsystem of blankName (saracardoso/Metabolic_Models), a genome-scale metabolic model of Homo sapiens: 62 reactions and 22 genes.

1. MAR00709, EC 3.1.2.2, 3.1.2.22
   H2O + palmitoyl-CoA -> CoA + H+ + palmitate  (peroxisome)
   Genes: ACOT7 or ACOT2 or PPT1 or BAAT or ACOT4 or ACOT1 or ACOT6 or PPT2 or EGFL8
   Evidence: PMID 10092594, 6151837
   KEGG R01274; MetaNetX MNXR99131 Closed in the default model.

2. MAR02172, EC 3.1.2.14, 3.1.2.21
   dodecanoyl-[ACP] + H2O -> [ACP] + H+ + lauric acid  (cytosol)
   Genes: OLAH or FASN
   KEGG R04014; MetaNetX MNXR108591

3. MAR02150, EC 2.3.1.85
   [ACP] + acetyl-CoA -> acetyl-[ACP] + CoA  (cytosol)
   Genes: FASN
   Evidence: PMID 11750882, 4452359, 6137188, 7567999, 7834997, 8962082
   KEGG R01624; MetaNetX MNXR95376

4. MAR02151, EC 2.3.1.85, 2.3.1.39
   [ACP] + malonyl-CoA -> CoA + malonyl-[ACP]  (cytosol)
   Genes: MCAT or FASN
   Evidence: PMID 11750882, 12882974, 4452359, 6137188, 7567999, 7834997, 8962082
   KEGG R01626; MetaNetX MNXR101421

5. 3-Oxoacyl-Acp Synthase, Mitochondrial Polyunsaturated Fatty Acid Biosynthesis, EC 2.3.1.85
   H+ + hexadecanoyl-[ACP] + malonyl-[ACP] -> [ACP] + CO2 + 3-Oxostearoyl-ACP  (cytosol)
   Genes: OXSM
   Evidence: PMID 11750882, 4452359, 6137188, 7567999, 7834997, 8962082

6. Fatty Acid Synthase Polyunsaturated Fatty Acid Biosynthesis, EC 2.3.1.85
   H+ + NADPH + 3-Oxostearoyl-ACP -> NADP+ + 3-Hydroxystearoyl-ACP  (cytosol)
   Genes: FASN
   Evidence: PMID 11750882, 4452359, 6137188, 7567999, 7834997, 8962082

7. Fatty Acid Synthase Polyunsaturated Fatty Acid Biosynthesis, EC 2.3.1.85
   3-Hydroxystearoyl-ACP -> H2O + (2E)-Octadecenoyl-ACP  (cytosol)
   Genes: FASN
   Evidence: PMID 7567999

8. Fatty Acid Synthase Polyunsaturated Fatty Acid Biosynthesis, EC 2.3.1.85
   H+ + NADPH + (2E)-Octadecenoyl-ACP -> NADP+ + Stearoyl-ACP  (cytosol)
   Genes: FASN
   Evidence: PMID 7567999

9. Oleoyl-Acp Hydrolase, EC 2.3.1.85
   H2O + Stearoyl-ACP -> [ACP] + H+ + stearate  (cytosol)
   Genes: OLAH
   Evidence: PMID 7567999

10. MAR02177, EC 3.1.2.14, 2.3.1.85
   H2O + tetradecanoyl-[ACP] -> [ACP] + H+ + myristic acid  (cytosol)
   Genes: OLAH or FASN
   KEGG R08159; MetaNetX MNXR111736

11. MAR02182, EC 3.1.2.14, 2.3.1.85
   H2O + hexadecanoyl-[ACP] -> [ACP] + H+ + palmitate  (cytosol)
   Genes: OLAH or FASN
   Evidence: PMID 7567999
   KEGG R01706; MetaNetX MNXR107135, MNXR99097

12. Fas180, EC 2.7.1.91
   3 H+ + malonyl-CoA + 2 NADPH + palmitate -> CO2 + CoA + H2O + 2 NADP+ + stearate  (cytosol)
   Evidence: PMID 22041191
   MetaNetX MNXR99402 Closed in the default model.

13. MAR02248, EC 3.1.2.14, 2.3.1.85
   H2O + tridecanoyl-[ACP] -> [ACP] + H+ + tridecylic acid  (cytosol)
   Genes: OLAH or FASN

14. MAR02253, EC 3.1.2.14, 2.3.1.85
   H2O + pentadecanoyl-[ACP] -> [ACP] + H+ + pentadecylic acid  (cytosol)
   Genes: OLAH or FASN

15. MAR02258, EC 3.1.2.14, 2.3.1.85
   H2O + heptadecanoyl-[ACP] -> [ACP] + H+ + margaric acid  (cytosol)
   Genes: OLAH or FASN

16. Fatty Acyl Coenzyme A Desaturase (N-C18:2CoA -> N-C18:3CoA), EC 1.14.19.1
   H+ + linolenoyl-CoA + NADH + O2 -> (6Z,9Z,12Z,15Z)-octadecatetraenoyl-CoA + 2 H2O + NAD+  (cytosol)
   Genes: FADS2
   MetaNetX MNXR97241

17. Fatty-Acyl Coenzyme A Elongation (N-C20:4CoA), EC 2.3.1.86
   (6Z,9Z,12Z,15Z)-octadecatetraenoyl-CoA + 5 H+ + malonyl-CoA + 4 NADPH + O2 -> (8Z,11Z,14Z,17Z)-eicosatetraenoyl-CoA + CO2 + CoA + 3 H2O + 4 NADP+  (cytosol)
   Genes: ELOVL5 or ELOVL4 or ELOVL6 or ELOVL2
   Evidence: PMID 11138005, 15189125
   MetaNetX MNXR99220 Closed in the default model.

18. Fatty Acyl Coenzyme A Desaturase (N-C20:4CoA -> N-C20:5CoA), EC 1.14.19.1
   (8Z,11Z,14Z,17Z)-eicosatetraenoyl-CoA + H+ + NADH + O2 -> (5Z,8Z,11Z,14Z,17Z)-eicosapentaenoyl-CoA + 2 H2O + NAD+  (cytosol)
   Genes: FADS1
   MetaNetX MNXR97251

19. Fatty-Acyl Coenzyme A Elongation (N-C20:5CoA), EC 2.3.1.86
   (5Z,8Z,11Z,14Z,17Z)-eicosapentaenoyl-CoA + 5 H+ + malonyl-CoA + 4 NADPH + O2 -> (7Z,10Z,13Z,16Z,19Z)-docosapentaenoyl-CoA + CO2 + CoA + 3 H2O + 4 NADP+  (cytosol)
   Genes: ELOVL5 or ELOVL4 or ELOVL6 or ELOVL2
   Evidence: PMID 11138005, 15189125
   MetaNetX MNXR99224 Closed in the default model.

20. Fatty Acyl Coenzyme A Desaturase (N-C18:2CoA -> N-C18:3CoA), EC 1.14.99.25
   H+ + linoleoyl-CoA + NADH + O2 -> gamma-linolenoyl-CoA + 2 H2O + NAD+  (cytosol)
   Genes: FADS2 or FADS1
   MetaNetX MNXR97249

21. Fatty-Acyl Coenzyme A Elongation (N-C18:3CoA), EC 2.3.1.86
   gamma-linolenoyl-CoA + 5 H+ + malonyl-CoA + 4 NADPH + O2 -> CO2 + CoA + dihomo-gamma-linolenoyl-CoA + 3 H2O + 4 NADP+  (cytosol)
   Genes: ELOVL5 or ELOVL4 or ELOVL6 or ELOVL2
   Evidence: PMID 11138005, 15189125
   MetaNetX MNXR99218 Closed in the default model.

22. Fatty Acyl Coenzyme A Desaturase (N-C20:3CoA -> N-C20:4CoA), EC 1.14.19.1
   dihomo-gamma-linolenoyl-CoA + H+ + NADH + O2 -> arachidonyl-CoA + 2 H2O + NAD+  (cytosol)
   Genes: FADS1
   MetaNetX MNXR97250

23. Fatty-Acyl Coenzyme A Elongation (N-C20:4CoA), EC 2.3.1.86
   arachidonyl-CoA + 5 H+ + malonyl-CoA + 4 NADPH + O2 -> (7Z,10Z,13Z,16Z)-docosatetraenoyl-CoA + CO2 + CoA + 3 H2O + 4 NADP+  (cytosol)
   Genes: ELOVL5 or ELOVL4 or ELOVL6 or ELOVL2
   Evidence: PMID 11138005, 15189125
   MetaNetX MNXR99222 Closed in the default model.

24. Fatty Acyl Coenzyme A Desaturase (N-C22:4CoA -> N-C22:5CoA), EC 1.14.19.1
   H+ + NADH + O2 + (7Z,10Z,13Z,16Z)-docosatetraenoyl-CoA -> (4Z,7Z,10Z,13Z,16Z)-docosapentaenoyl-CoA + 2 H2O + NAD+  (peroxisome)
   MetaNetX MNXR97252

25. Fatty Acyl Coenzyme A Desaturase (N-C22:5CoA -> N-C22:6CoA), EC 1.14.19.1
   H+ + NADH + O2 + (7Z,10Z,13Z,16Z,19Z)-docosapentaenoyl-CoA -> (4Z,7Z,10Z,13Z,16Z,19Z)-docosahexaenoyl-CoA + 2 H2O + NAD+  (peroxisome)
   MetaNetX MNXR97253

26. Fatty Acyl Coenzyme A Synthase (N-C8:0CoA), Lumped Reaction, EC 2.3.1.86
   acetyl-CoA + 9 H+ + 3 malonyl-CoA + 6 NADPH -> 3 CO2 + 3 CoA + 3 H2O + 6 NADP+ + octanoyl-CoA  (cytosol)
   Genes: FASN
   Evidence: PMID 11756679, 15507492, 2669958
   MetaNetX MNXR99415

27. Fatty Acyl Coenzyme A Synthase (N-C10:0CoA), EC 2.3.1.86
   3 H+ + malonyl-CoA + 2 NADPH + octanoyl-CoA -> CO2 + CoA + decanoyl-CoA + H2O + 2 NADP+  (cytosol)
   Evidence: PMID 11756679, 15507492, 2669958
   MetaNetX MNXR99385 Closed in the default model.

28. Fatty-Acyl Coenzyme A Synthase (N-C12:0CoA), EC 2.3.1.86
   decanoyl-CoA + 3 H+ + malonyl-CoA + 2 NADPH -> CO2 + CoA + H2O + lauroyl-CoA + 2 NADP+  (cytosol)
   Evidence: PMID 11756679, 15507492
   MetaNetX MNXR99389 Closed in the default model.

29. Fatty-Acyl Coenzyme A Synthase (N-C14:0CoA), EC 2.3.1.86
   3 H+ + lauroyl-CoA + malonyl-CoA + 2 NADPH -> CO2 + CoA + H2O + myristoyl-CoA + 2 NADP+  (cytosol)
   Evidence: PMID 11756679, 15507492, 2669958
   MetaNetX MNXR99393 Closed in the default model.

30. Fatty-Acyl Coenzyme A Synthase (N-C16:0CoA), EC 2.3.1.86
   3 H+ + malonyl-CoA + myristoyl-CoA + 2 NADPH -> CO2 + CoA + H2O + 2 NADP+ + palmitoyl-CoA  (cytosol)
   Evidence: PMID 11756679, 15507492, 2669958
   MetaNetX MNXR99399 Closed in the default model.

31. Palmitoyl Coenzyme A Desaturase (N-C16:0CoA -> N-C16:1CoA), EC 1.14.19.1
   H+ + NADH + O2 + palmitoyl-CoA -> 2 H2O + NAD+ + palmitoleoyl-CoA  (cytosol)
   Genes: SCD
   Evidence: PMID 14967823
   MetaNetX MNXR97239

32. RE3241C, EC 2.3.1.16
   H+ + malonyl-CoA + palmitoleoyl-CoA -> CO2 + CoA + 3-Oxo-Cis-9-Octadecenoyl Coenzyme A  (cytosol)
   Genes: ELOVL5 or ELOVL4 or ELOVL6 or ELOVL2
   Evidence: PMID 10970790
   MetaNetX MNXR103846 Closed in the default model.

33. RE3242C, EC 2.3.1.16
   H+ + NADPH + 3-Oxo-Cis-9-Octadecenoyl Coenzyme A -> NADP+ + 3(S)-Hydroxy-Cis-9-Octadecenoyl Coenzyme A  (cytosol)
   Evidence: PMID 10970790
   MetaNetX MNXR103847 Closed in the default model.

34. RE3243C, EC 4.2.1.17
   3(S)-Hydroxy-Cis-9-Octadecenoyl Coenzyme A -> H2O + Trans,Cis-2,9-Octadecadienoyl Coenzyme A  (cytosol)
   Evidence: PMID 10970790, 11567032, 2114179
   MetaNetX MNXR103848 Closed in the default model.

35. RE3244C, EC 5.1.99.4
   H+ + NADPH + Trans,Cis-2,9-Octadecadienoyl Coenzyme A -> NADP+ + oleoyl-CoA  (cytosol)
   Evidence: PMID 10970790
   MetaNetX MNXR103849 Closed in the default model.

36. Fatty Acyl Coenzyme A Desaturase (N-C18:1CoA -> N-C18:2CoA), EC 1.14.99.25
   H+ + NADH + O2 + oleoyl-CoA -> (6Z,9Z)-octadecadienoyl-CoA + 2 H2O + NAD+  (cytosol)
   Genes: FADS2
   MetaNetX MNXR97246

37. Fatty-Acyl Coenzyme A Synthase (N-C18:0CoA), EC 2.3.1.86
   3 H+ + malonyl-CoA + 2 NADPH + palmitoyl-CoA -> CO2 + CoA + H2O + 2 NADP+ + stearoyl-CoA  (cytosol)
   Evidence: PMID 11756679, 15507492, 2669958
   MetaNetX MNXR99405 Closed in the default model.

38. Stearoyl Coenzyme A Desaturase (N-C18:0CoA -> N-C18:1CoA), EC 1.14.19.1
   H+ + NADH + O2 + stearoyl-CoA -> 2 H2O + NAD+ + oleoyl-CoA  (cytosol)
   Genes: SCD
   Evidence: PMID 14967823
   MetaNetX MNXR97243 Closed in the default model.

39. Stearoyl Coenzyme A Desaturase (N-C18:0CoA -> N-C18:1CoA), EC 1.14.19.1
   H+ + NADH + O2 + stearoyl-CoA -> 2 H2O + NAD+ + 11-Octadecenoyl Coenzyme A  (cytosol)
   Genes: SCD
   Evidence: PMID 14967823
   MetaNetX MNXR97244

40. Fatty Acyl Coenzyme A Desaturase (N-C18:1CoA -> N-C18:2CoA), EC 1.14.19.1
   H+ + NADH + O2 + 11-Octadecenoyl Coenzyme A -> (6Z,9Z)-octadecadienoyl-CoA + 2 H2O + NAD+  (cytosol)
   Genes: FADS2
   MetaNetX MNXR97247

41. Stearoyl Coenzyme A Desaturase (N-C18:0CoA -> N-C18:1CoA), EC 1.14.19.1
   H+ + NADH + O2 + stearoyl-CoA -> (2E)-octadecenoyl-CoA + 2 H2O + NAD+  (cytosol)
   Genes: SCD
   Evidence: PMID 14967823
   MetaNetX MNXR97245

42. Fatty Acyl Coenzyme A Desaturase (N-C18:1CoA -> N-C18:2CoA), EC 1.14.99.25
   (2E)-octadecenoyl-CoA + H+ + NADH + O2 -> (6Z,9Z)-octadecadienoyl-CoA + 2 H2O + NAD+  (cytosol)
   Genes: FADS2
   MetaNetX MNXR97248

43. Desaturation of Myristic Acid to 9-Tetradecenoic Acid, EC 1.14.19.1
   H+ + myristoyl-CoA + NADH + O2 -> 2 H2O + NAD+ + Tetradecenoyl Coenzyme A (N-C14:1)  (cytosol)
   Genes: FADS2

44. B-Ketoacyl Synthetase (Palmitate, N-C16:0), EC 2.3.1.85
   acetyl-CoA + 20 H+ + 7 malonyl-CoA + 14 NADPH -> 7 CO2 + 8 CoA + 6 H2O + 14 NADP+ + palmitate  (cytosol)
   Evidence: PMID 11756679, 15507492, 2669958
   MetaNetX MNXR100924 Closed in the default model.

45. (3R)-3-Hydroxytetradecanoyl-[Acyl-Carrier-Protein]:NADP+ Oxidoreductase Fatty Acid Biosynthesis, EC 2.3.1.85
   HMA + NADP+ -> 3-oxotetradecanoyl-[ACP] + H+ + NADPH  (cytosol)
   Genes: FASN
   Evidence: PMID 11750882, 4452359, 6137188, 7567999, 7834997, 8962082

46. RE0569E
   H+ + malonyl-CoA + eicosanoyl-CoA -> CO2 + CoA + 3-oxodocosanoyl-CoA  (extracellular)
   Genes: LOXL2
   Evidence: PMID 10479480
   Rhea 35328, 35327; MetaNetX MNXR103454 Closed in the default model.

47. RE3241R, EC 2.3.1.16
   H+ + malonyl-CoA + palmitoleoyl-CoA -> CO2 + CoA + 3-Oxo-Cis-9-Octadecenoyl Coenzyme A  (endoplasmic reticulum)
   Genes: ELOVL5 or ELOVL1 or ELOVL6 or ELOVL2
   Evidence: PMID 10970790
   MetaNetX MNXR103846 Closed in the default model.

48. RE3242R, EC 4.2.1.17
   H+ + NADPH + 3-Oxo-Cis-9-Octadecenoyl Coenzyme A -> NADP+ + 3(S)-Hydroxy-Cis-9-Octadecenoyl Coenzyme A  (endoplasmic reticulum)
   Genes: ELOVL1
   Evidence: PMID 10970790
   MetaNetX MNXR103847 Closed in the default model.

49. RE3243R, EC 4.2.1.17
   3(S)-Hydroxy-Cis-9-Octadecenoyl Coenzyme A -> H2O + Trans,Cis-2,9-Octadecadienoyl Coenzyme A  (endoplasmic reticulum)
   Genes: ELOVL1
   Evidence: PMID 10970790, 11567032, 2114179
   MetaNetX MNXR103848 Closed in the default model.

50. RE3244R
   H+ + NADPH + Trans,Cis-2,9-Octadecadienoyl Coenzyme A -> NADP+ + oleoyl-CoA  (endoplasmic reticulum)
   Genes: ELOVL1
   Evidence: PMID 10970790
   MetaNetX MNXR103849 Closed in the default model.

51. RE3224R
   H+ + malonyl-CoA + oleoyl-CoA -> CO2 + CoA + 3-oxo-11-cis-eicosenoyl-CoA  (endoplasmic reticulum)
   Genes: ELOVL5 or ELOVL1 or ELOVL6 or ELOVL2
   Evidence: PMID 10970790
   MetaNetX MNXR103830 Closed in the default model.

52. RE3227R
   H+ + NADPH + 3-oxo-11-cis-eicosenoyl-CoA -> NADP+ + 3(S)-hydroxy-11-cis-eicosenoyl-CoA  (endoplasmic reticulum)
   Genes: ELOVL1
   Evidence: PMID 10970790
   MetaNetX MNXR103833 Closed in the default model.

53. RE3228R
   3(S)-hydroxy-11-cis-eicosenoyl-CoA -> H2O + trans,cis-2,11-eicosadienoyl-CoA  (endoplasmic reticulum)
   Genes: ELOVL1
   Evidence: PMID 10970790
   MetaNetX MNXR103834 Closed in the default model.

54. RE3229R
   H+ + NADPH + trans,cis-2,11-eicosadienoyl-CoA -> (11Z)-eicosenoyl-CoA + NADP+  (endoplasmic reticulum)
   Genes: ELOVL1
   Evidence: PMID 10970790
   MetaNetX MNXR103835 Closed in the default model.

55. RE3225R
   (11Z)-eicosenoyl-CoA + H+ + malonyl-CoA -> CO2 + CoA + 3-oxo-13cis-docosenoyl-CoA  (endoplasmic reticulum)
   Genes: ELOVL5 or ELOVL1 or ELOVL6 or ELOVL2
   Evidence: PMID 10970790
   MetaNetX MNXR103831 Closed in the default model.

56. RE3230R
   H+ + NADPH + 3-oxo-13cis-docosenoyl-CoA -> NADP+ + 3(S)-hydroxy-13-cis-docosenoyl-CoA  (endoplasmic reticulum)
   Genes: ELOVL1
   Evidence: PMID 10970790
   MetaNetX MNXR103836 Closed in the default model.

57. RE3231R
   3(S)-hydroxy-13-cis-docosenoyl-CoA -> H2O + trans,cis-2,13-docosadienoyl-CoA  (endoplasmic reticulum)
   Genes: ELOVL1
   Evidence: PMID 10970790
   MetaNetX MNXR103837 Closed in the default model.

58. RE3232R
   H+ + NADPH + trans,cis-2,13-docosadienoyl-CoA -> (13Z)-docosenoyl-CoA + NADP+  (endoplasmic reticulum)
   Genes: ELOVL1
   Evidence: PMID 10970790
   MetaNetX MNXR103838 Closed in the default model.

59. RE3226R
   (13Z)-docosenoyl-CoA + H+ + malonyl-CoA -> CO2 + CoA + 3-oxo-cis-15-tetracosaenoyl-CoA  (endoplasmic reticulum)
   Genes: ELOVL5 or ELOVL1 or ELOVL6 or ELOVL2
   Evidence: PMID 10970790
   MetaNetX MNXR103832 Closed in the default model.

60. RE3234R, EC 1.1.1.35
   H+ + NADPH + 3-oxo-cis-15-tetracosaenoyl-CoA -> NADP+ + 3(S)-hydroxy-cis-15-tetracosaenoyl-CoA  (endoplasmic reticulum)
   Genes: ELOVL1
   Evidence: PMID 10970790
   MetaNetX MNXR103840 Closed in the default model.

61. RE3235R, EC 1.1.1.35
   3(S)-hydroxy-cis-15-tetracosaenoyl-CoA -> H2O + trans,cis-2,15-tetracosadienoyl-CoA  (endoplasmic reticulum)
   Genes: ELOVL1
   Evidence: PMID 10970790
   MetaNetX MNXR103841 Closed in the default model.

62. RE3236R
   H+ + NADPH + trans,cis-2,15-tetracosadienoyl-CoA -> (15Z)-tetracosenoyl-CoA + NADP+  (endoplasmic reticulum)
   Genes: ELOVL1
   Evidence: PMID 10970790
   MetaNetX MNXR103842 Closed in the default model.

Genes: ACOT7, ACOT2, PPT1, BAAT, ACOT4, ACOT1, ACOT6, PPT2, EGFL8, FASN, MCAT, OLAH, SCD, FADS2, FADS1, ELOVL5, ELOVL4, ELOVL6, ELOVL2, OXSM, LOXL2, ELOVL1

Subsystem: Fatty acid biosynthesis